AGORA2 Yersinia enterocolitica subsp palearctica 647 5307: Flavonoid, isoflavonoid, and polyphenol metabolism
Organism: Yersinia enterocolitica subsp palearctica 647 5307
20 reactions and 19 genes.

reaction | equation | compartment | EC | gene rule | PMID
AMZMT: S-Adenosyl-L-methionine:zymosterol C-methyltransferase | S-Adenosyl-L-methionine + zymosterol <=> S-Adenosyl-L-homocysteine + Fecosterol + H+ | cytosol | - | YEPA_RS09945 or WP_005165383.1 | -
CARTNLMT: S-Adenosyl-L-methionine: Cycloartenol Methyltransferase | S-Adenosyl-L-methionine + Cycloartenol <=> 24-Methylenecycloartanol + S-Adenosyl-L-homocysteine + H+ | cytosol | - | YEPA_RS09945 or WP_005165383.1 | -
CCLYSMT: S-Adenosyl-L-methionine:cytochrome-c-L-lysine N6-methyltransferase | Protein N6,N6-dimethyl-L-lysine + S-Adenosyl-L-methionine <=> Protein N6,N6,N6-trimethyl-L-lysine + S-Adenosyl-L-homocysteine | cytosol | - | YEPA_RS03655 | -
CLYSMT: S-Adenosyl-L-methionine:calmodulin-L-lysine N6-methyltransferase | S-Adenosyl-L-methionine + Calmodulin L-lysine <=> S-Adenosyl-L-homocysteine + Calmodulin N6-methyl-L-lysine + H+ | cytosol | - | YEPA_RS03655 | -
MDHHTMT: S-adenosyl-L-methionine:16-methoxy-2,3-dihydro-3-hydroxytabersonine N-methyltransferase | 16-Methoxy-2,3-dihydro-3-hydroxytabersonine + S-Adenosyl-L-methionine <=> S-Adenosyl-L-homocysteine + Deacetoxyvindoline + H+ | cytosol | - | WP_005156776.1 or YEPA_RS09440 | -
SMTHFMT: S-Adenosyl-L-methionine:5,7,4-trihydroxyflavone 4-O-methyltransferase | S-Adenosyl-L-methionine + Apigenin <=> Acacetin + S-Adenosyl-L-homocysteine + H+ | cytosol | - | WP_005165639.1 or YEPA_RS12525 | -
HCCOAHCLT: hydroxycinnamoyl-CoA:anthocyanidin 3,5-diglucoside 5-O-glucoside-6-O-hydroxycinnamoyltransferase | Caffeoyl-CoA + Pelargonidin 3,5-di-beta-D-glucoside <=> CoA + H+ + Pelargonidin 3-glucoside 5-caffeoylglucoside | cytosol | - | YEPA_RS10400 | -
HCCOAHCMLT: hydroxycinnamoyl-CoA:anthocyanidin 3,5-diglucoside 5-O-glucoside-6-O-hydroxycinnamoyltransferase | Caffeoyl-CoA + Delphinidin 3,5-diglucoside <=> CoA + Delphinidin 3-glucoside 5-caffoyl-glucoside + H+ | cytosol | - | YEPA_RS10400 | -
HCCOAHCT: hydroxycinnamoyl-CoA:anthocyanidin 3,5-diglucoside 5-O-glucoside-6-O-hydroxycinnamoyltransferase | 4-coumaroyl-CoA(4-) + Pelargonidin 3,5-di-beta-D-glucoside <=> Pelargonidin 3-O-beta-D-glucoside 5-O-(6-coumaroyl-beta-D-glucoside) + CoA | cytosol | - | YEPA_RS10400 | -
HCLCOAHCT: hydroxycinnamoyl-CoA:anthocyanidin 3,5-diglucoside 5-O-glucoside-6-O-hydroxycinnamoyltransferase | 4-coumaroyl-CoA(4-) + Delphinidin 3,5-diglucoside <=> Delphinidin 3-O-beta-D-glucoside 5-O-(6-coumaroyl-beta-D-glucoside) + CoA | cytosol | - | YEPA_RS10400 | -
HCMLCOAHCLT: hydroxycinnamoyl-CoA:anthocyanidin 3,5-diglucoside 5-O-glucoside-6-O-hydroxycinnamoyltransferase | Caffeoyl-CoA + Cyanin <=> Cyanidin 3-glucoside 5-caffeoylglucoside + CoA + H+ | cytosol | - | YEPA_RS10400 | -
HCMLCOAHCT: hydroxycinnamoyl-CoA:anthocyanidin 3,5-diglucoside 5-O-glucoside-6-O-hydroxycinnamoyltransferase | 4-coumaroyl-CoA(4-) + Cyanin <=> Cyanidin 3-O-beta-D-glucoside 5-O-(6-coumaroyl-beta-D-glucoside) + CoA | cytosol | - | YEPA_RS10400 | -
MCOAMT: Malonyl-CoA:anthranilate N-malonyltransferase | anthranilate + Malonyl-CoA <=> CoA + N-Malonylanthranilate | cytosol | - | YEPA_RS10080 or WP_004391708.1 | -
MNDLTOR: (R)-mandelate:NAD+ 2-oxidoreductase | NAD+ + (R)-Mandelate <=> Benzoylformate + H+ + NADH | cytosol | - | YEPA_RS06655 or WP_005178403.1 or WP_005158505.1 | -
QRCTNOR: quercetin:oxygen 2,3-oxidoreductase (decyclizing) | O2 + Quercetin <=> 2-Protocatechoylphloroglucinolcarboxylate + carbon monoxide | cytosol | - | WP_005162923.1 or WP_005157444.1 | -
RCTRNLOR: (R)-(+)-Citronellal:NAD+ Oxidoreductase | H2O + NAD+ + (R)-(+)-Citronellal <=> Citronellate + 2 H+ + NADH | cytosol | - | WP_005178403.1 or YEPA_RS06655 or WP_005158505.1 | -
SCTRNLOR: (S)-(-)-Citronellal:NAD+ Oxidoreductase | H2O + NAD+ + (S)-3,7-Dimethyloct-6-enal <=> Citronellate + 2 H+ + NADH | cytosol | - | WP_005158505.1 or YEPA_RS06655 or WP_005178403.1 | -
TCNMTGT: UDPglucose:trans-cinnamate beta-D-glucosyltransferase | trans-Cinnamate + UDPglucose <=> trans-Cinnamoyl beta-D-glucoside + UDP | cytosol | - | WP_005162567.1 | -
VXNTHNNI: violaxanthin-neoxanthin isomerase (epoxide-opening) | Violaxanthin <=> Neoxanthin | cytosol | - | YEPA_RS15690 or YEPA_RS08840 or WP_005159032.1 | -
VXTHNNXI: violaxanthin-neoxanthin isomerase (epoxide-opening) | 9-cis-Neoxanthin <=> 9-cis-Violaxanthin | cytosol | - | YEPA_RS15690 or YEPA_RS08840 or WP_005159032.1 | -